Pathway: Naphthalene degradation - Anaeromyxobacter dehalogenans 2CP-C
KEGG pathway ade00626
Organism: Anaeromyxobacter dehalogenans 2CP-C (Prokaryotes > Bacteria > Myxococcota > Anaeromyxobacter)
Genes are placed on KEGG's reference pathway by orthology. The organism may not use every step.
Class: Metabolism > Xenobiotics biodegradation and metabolism

## Reactions
  1-Hydroxymethylnaphthalene => 1-Naphthaldehyde. 1-Hydroxymethylnaphthalene + NAD+ <=> 1-Naphthaldehyde + NADH + H+ (R06917, EC 1.1.1.1). Catalysed by alcohol dehydrogenase, propanol-preferring: Adeh_1418.
  (2-Naphthyl)methanol => 2-Naphthaldehyde. (2-Naphthyl)methanol + NAD+ <=> 2-Naphthaldehyde + NADH + H+ (R06927, EC 1.1.1.1). Catalysed by alcohol dehydrogenase, propanol-preferring: Adeh_1418.
